Path2Models BMID000000141558: Tryptophan metabolism
Organism: Neisseria lactamica (strain 020-06)
4 reactions and 3 genes.
The model assigns no subsystems; reactions are grouped by the KEGG pathway of their KEGG reaction, so a group may be only a fragment of its pathway. Arrows are two-way because the pipeline did not curate directions.

- 2 H(+) + 2 hydrogen peroxide + 2 superoxide + Cinnavalininate <-> 2 3-hydroxyanthranilate + 4 dioxygen in the intracellular. R02670 (EC 1.11.1.21, 1.11.1.6), encoded by NLA_1790. KEGG R02670.
- CoA + 2-oxoadipate(2-) + NAD(+) <-> NADH(2-) + CO(2) + glutaryl-CoA(5-) in the intracellular. 2-oxoadipate dehydrogenase complex (EC 1.2.1.52, 1.2.4.2, 1.8.1.4, 2.3.1.61), encoded by NLA_13060. KEGG R01933.
- H(+) + indole-3-acetonitrile + 2 H2O <-> H(+) + NH4(+) + indole-3-acetate in the intracellular. 3-Indoleacetonitrile aminohydrolase (EC 3.5.5.1), encoded by NLA_4840. KEGG R03093.
- H2O + quinolinate(2-) <-> cis,cis-2-amino-3-(3-oxoprop-1-enyl)but-2-enedioate in the intracellular. R04293, no gene assigned. KEGG R04293.